A KEGG organism pathway
Organism: Gluconacetobacter diazotrophicus PA1 5 (JGI) (Prokaryotes > Bacteria > Alphaproteobacteria > Gluconacetobacter)
Projected from a reference pathway through KEGG orthologs, so not all of it need apply to this organism.

Reactions
* di-trans,poly-cis-Undecaprenyl diphosphate => di-trans,poly-cis-Undecaprenyl phosphate. di-trans,poly-cis-Undecaprenyl diphosphate + H2O <=> di-trans,poly-cis-Undecaprenyl phosphate + Orthophosphate (R05627, EC 3.6.1.27). Catalysed by undecaprenyl-diphosphatase: Gdia_0020.

The pathway described above: Teichoic acid biosynthesis - Gluconacetobacter diazotrophicus PA1 5 (JGI)
KEGG pathway gdj00552
Class: Metabolism > Glycan biosynthesis and metabolism
